Synechocystis_6803 (krotlkpt/syn-growth-fit): Vitamin B6 metabolism
Organism: Synechocystis sp. PCC 6803
3 reactions and 2 genes.
The model file names no subsystems; reactions are grouped by the subsystem or pathway that their identifiers have in BiGG, VMH, KEGG or MetaCyc, so a group may be only a fragment of its pathway.

1. Pyrodoxine-5-phosphate synthase a, EC 1.1.1.262
   O-Phospho-4-hydroxy-L-threonine + NAD+ -> 2-Amino-3-oxo-4-phosphonooxybutyrate + NADH + 2 H+  (cytosol)
   Genes: sll0660
   KEGG R05681; MetaNetX MNXR160476, MNXR109761

2. Pyrodoxine-5-phosphate synthase b
   2-Amino-3-oxo-4-phosphonooxybutyrate + 2 H+ -> 3-Amino-2-oxopropyl phosphate + CO2  (cytosol)
   KEGG R07406; MetaNetX MNXR160477, MNXR111054

3. Pyrodoxine-5-phosphate synthase c, EC 2.6.99.2
   3-Amino-2-oxopropyl phosphate + 1-Deoxy-D-xylulose 5-phosphate <-> Pyridoxine phosphate + Orthophosphate + 2 H2O + H+  (cytosol)
   Genes: slr1779
   KEGG R05838; MetaNetX MNXR109875, MNXR160478